One subsystem of importModel (LabFisUFV/lista-GEM), a genome-scale metabolic model of Yarrowia lipolytica CLIB122: 5 reactions and 7 genes.

- ATP => 3',5'-cyclic AMP + diphosphate in the cytoplasm. adenylate cyclase (EC 4.6.1.1), encoded by YALI0B18759g. Reaction included due to orthology with S. cerevisiae gene, added by getModelFromHomology
- 2 hydrogen peroxide => 2 H2O + oxygen in the cytoplasm. catalase (EC 1.11.1.6), encoded by YALI0E34265g or YALI0E34749g or YALI0F30987g.
- 2 hydrogen peroxide => 2 H2O + oxygen in the peroxisome. catalase (EC 1.11.1.6), encoded by YALI0E34265g or YALI0E34749g or YALI0F30987g.
- H2O + NAD => ADP-ribose + H+ + nicotinamide in the nucleus. NAD nucleosidase nuclear (EC 3.5.1.-), encoded by YALI0C23034g or YALI0F11583g. Reaction included due to orthology and bidirectional BLAST with S. cerevisiae gene, added by getModelFromHomology
- H2O + nicotinamide => ammonium + nicotinate in the cytoplasm. nicotinamidase (EC 3.5.1.19), encoded by YALI0A21153g. Reaction included due to orthology and bidirectional BLAST with S. cerevisiae gene, added by getModelFromHomology

Genes: YALI0B18759g, YALI0E34265g, YALI0E34749g, YALI0F30987g, YALI0C23034g, YALI0F11583g, YALI0A21153g

Subsystem: Longevity regulating pathway - multiple species